626523.3 (emmamglass/ProbioticsAndWomensHealth): Valine, leucine and isoleucine degradation
Organism: Shuttleworthella satelles DSM 14600
6 reactions and 4 genes.
The model file names no subsystems; reactions are grouped by the subsystem or pathway that their identifiers have in BiGG, VMH, KEGG or MetaCyc, so a group may be only a fragment of its pathway.
Identifiers like msi:Msm_0965 are KEGG genes, often of other species, which seem to stand in for this genome's matching genes.

- 2-methyl-3-hydroxy-butyryl-CoA + NAD <-> 2-Methylacetoacetyl-CoA + NADH + H+ in the cytosol. (2S,3S)-3-hydroxy-2-methylbutanoyl-CoA:NAD+ oxidoreductase (EC 1.1.1.178, 1.1.1.35), encoded by msi:Msm_0965.
- (2R)-3-hydroxy-2-methylpropanoate + NAD <-> (2S)-2-methyl-3-oxopropanoate + NADH + H+ in the cytosol. 3-Hydroxy-2-methylpropanoate:NAD+ oxidoreductase (EC 1.1.1.31, 1.1.1.35), encoded by msi:Msm_0965 or pmut:DPM13_17585.
- 2-Oxoglutarate + L-Valine <-> L-Glutamate + 3-Methyl-2-oxobutanoate in the cytosol. Valine Transaminase (EC 2.6.1.42, 2.6.1.6), encoded by sij:SCIP_0989.
- L-Isoleucine + 2-Oxoglutarate <-> L-Glutamate + 3MOP in the cytosol. Isoleucine Transaminase (EC 2.6.1.42), encoded by sij:SCIP_0989.
- L-Leucine + 2-Oxoglutarate <-> 4MOP + L-Glutamate in the cytosol. BRANCHED-CHAINAMINOTRANSFERLEU-RXN (EC 2.6.1.42, 2.6.1.6, 2.6.1.67), encoded by sij:SCIP_0989.
- ATP + Propionyl-CoA + H2CO3 -> D-methylmalonyl-CoA + ADP + Phosphate + H+ in the cytosol. Propionyl-Coa Carboxylase (EC 6.4.1.3), encoded by tmp:F9Y86_06135.